74426.49 (emmamglass/PATHGENN): Primary bile acid biosynthesis
Organism: Collinsella aerofaciens
4 reactions and 2 genes.
The model file names no subsystems; reactions are grouped by the subsystem or pathway that their identifiers have in BiGG, VMH, KEGG or MetaCyc, so a group may be only a fragment of its pathway.
Identifiers like sro:Sros_5941 are KEGG genes, often of other species, which seem to stand in for this genome's matching genes.

1. Glycochenodeoxycholate amidohydrolase, EC 3.5.1.24
   Glycochenodeoxycholate + H2O <=> Chenodiol + Glycine  (cytosol)
   Genes: sro:Sros_5941 or btp:D805_0402

2. Glycocholate amidohydrolase, EC 3.5.1.24
   Glycocholate + H2O <=> Cholate + Glycine  (cytosol)
   Genes: sro:Sros_5941 or btp:D805_0402

3. Taurocholate amidohydrolase, EC 3.5.1.24
   Taurocholate + H2O <=> Taurine + Cholate  (cytosol)
   Genes: sro:Sros_5941 or btp:D805_0402

4. chenodeoxycholoyltaurine amidohydrolase, EC 3.5.1.24, 3.5.1.74
   Taurochenodeoxycholate + H2O <=> Taurine + Chenodiol  (cytosol)
   Genes: sro:Sros_5941 or btp:D805_0402